1349.246 (emmamglass/ProbioticsAndWomensHealth): Geraniol degradation
Organism: Streptococcus uberis
3 reactions and 2 genes.
The model file names no subsystems; reactions are grouped by the subsystem or pathway that their identifiers have in BiGG, VMH, KEGG or MetaCyc, so a group may be only a fragment of its pathway.
The model names genes by KEGG entries, such as sagr:SAIL_17270. These are probably homologs, not this organism's own genes.

reaction | equation | compartment | EC | gene rule | PMID
3-hydroxy-5-methylhex-4-enoyl-CoA:NAD+ oxidoreductase | 3-Hydroxy-5-methylhex-4-enoyl-CoA + NAD <-> 5-Methyl-3-oxo-4-hexenoyl-CoA + NADH + H+ | cytosol | 1.1.1.35 | sagr:SAIL_17270 | -
3-methylcrotonyl-CoA:acetyl-CoA C-acyltransferase | CoA + 5-Methyl-3-oxo-4-hexenoyl-CoA <-> Acetyl-CoA + Dimethylacryloyl-CoA | cytosol | 2.3.1.-, 2.3.1.16 | sik:K710_0704 | -
7-methyl-3-oxo-6-octenoyl-CoA:acetyl-CoA C-acyltransferase | 7-Methyl-3-oxo-6-octenoyl-CoA + CoA <-> 5-Methylhex-4-enoyl-CoA + Acetyl-CoA | cytosol | 2.3.1.-, 2.3.1.16 | sik:K710_0704 | -

Genes: sagr:SAIL_17270, sik:K710_0704